AGORA2 Enterococcus faecium UAA723: Glyoxylate and dicarboxylate metabolism
Organism: Enterococcus faecium UAA723
3 reactions and 2 genes.

- H+ + (S)-lactaldehyde + NADH ⇌ (S)-propane-1,2-diol + NAD+ in the cytosol. lacaldehyde reductase (S-propane-1,2-diol forming) (EC 1.1.1.77), encoded by SKG_RS04640.
- 2-Hydroxy-3-oxopropanoate + H+ + NADH → D-glycerate + NAD+ in the cytosol. tartronate semialdehyde reductase irreversible, encoded by SKG_RS12290.
- 2-Hydroxy-3-oxopropanoate + H+ + NADPH ⇌ D-glycerate + NADP+ in the cytosol. tartronate semialdehyde reductase, NADP (EC 1.1.1.60), encoded by SKG_RS12290.